One subsystem of Escherichia coli str. K-12 substr. MG1655 merged with RP_model_1_1 (brsynth/rptools), a genome-scale metabolic model of Escherichia coli K-12: 6 reactions and 9 genes.
The model file names no subsystems; reactions are grouped by the subsystem or pathway that their identifiers have in BiGG, VMH, KEGG or MetaCyc, so a group may be only a fragment of its pathway.

- D-glucopyranose 6-phosphate + NADP(+) ⇌ H(+) + 6-phospho-D-glucono-1,5-lactone + NADPH in the cytoplasm. R2579B3B7 (EC 1.1.1.363, 1.1.1.49), encoded by G6PD_ECOLI.
- H2O + 6-phospho-D-glucono-1,5-lactone → H(+) + 6-phospho-D-gluconate in the cytoplasm. R3BABACC5 (EC 3.1.1.31), encoded by 6PGL_ECOLI.
- 6-phospho-D-gluconate + NADP(+) → CO2 + D-ribulose 5-phosphate + NADPH in the cytoplasm. RE3198A0B (EC 1.1.1.351, 1.1.1.44), encoded by 6PGD_ECOLI.
- D-ribulose 5-phosphate ⇌ D-xylulose 5-phosphate in the cytoplasm. R243773E7 (EC 5.1.3.1), encoded by RPE_ECOLI or SGCE_ECOLI.
- D-fructose 6-phosphate + D-glyceraldehyde 3-phosphate ⇌ D-xylulose 5-phosphate + D-erythrose 4-phosphate in the cytoplasm. RE0EE43EC (EC 2.2.1.1), encoded by TKT1_ECOLI or TKT2_ECOLI.
- D-fructose 6-phosphate + D-erythrose 4-phosphate ⇌ D-sedoheptulose 7-phosphate + D-glyceraldehyde 3-phosphate in the cytoplasm. R2929B13E (EC 2.2.1.1, 2.2.1.2), encoded by TALA_ECOLI or TALB_ECOLI.

Subsystem: seed:Pentose phosphate pathway/Glucose6P to Glyceraldehyde3P and Fructose6P